Cardiolipin Biosynthesis CL(i-15:0/i-22:0/a-25:0/a-25:0) (SMP0536098, PW565724)

Organism: Mus musculus
Category: Metabolite Pathway / Metabolic
Propagated by homology from PW516120

Reactions among these elements:
1. Dihydroxyacetone phosphate + NADH => Glycerol 3-phosphate + NAD; catalyst: Glycerol-3-phosphate dehydrogenase [NAD(+)], cytoplasmic (Gpd1)
2. Isopentadecanoyl-CoA + Glycerol 3-phosphate => Coenzyme A + LysoPA(i-15:0/0:0); catalyst: Glycerol-3-phosphate acyltransferase

Proteins:
Glycerol-3-phosphate dehydrogenase [NAD(+)], cytoplasmic (Gpd1, P13707); Glycerol-3-phosphate dehydrogenase [NAD(+)], cytoplasmic (Gpd1, Q5DTS5); 1-Acyl-sn-glycerol-3-phosphate acyltransferase epsilon (Agpat5, Q9D1E8); 1-acyl-sn-glycerol-3-phosphate acyltransferase epsilon (Agpat5, Q8CGN6); Phosphatidate cytidylyltransferase 2 (Cds2, Q99L43); Phosphatidate cytidylyltransferase 2 (Cds2, Q6NSU1); CDP-diacylglycerol--glycerol-3-phosphate 3-phosphatidyltransferase, mitochondrial (Pgs1, Q8BHF7); CDP-diacylglycerol--glycerol-3-phosphate 3-phosphatidyltransferase, mitochondrial (Pgs1, Q8R4R7); Phosphatidylglycerophosphatase and protein-tyrosine phosphatase 1 (Ptpmt1, Q66GT5); Phosphatidylglycerophosphatase and protein-tyrosine phosphatase 1 (Ptpmt1, Q9D622); Glycerol-3-phosphate acyltransferase; Cardiolipin synthase

Genes in the diagram:
Gpam, Crls1

Metabolites:
CDP-DG(a-25:0/a-25:0); CDP-DG(i-15:0/i-22:0); Coenzyme A; Cytidine monophosphate; Cytidine triphosphate; Dihydroxyacetone phosphate; Glycerol 3-phosphate; Hydrogen Ion; Isodocosanoyl-CoA; Isopentadecanoyl-CoA; LysoPA(i-15:0/0:0); NAD; NADH; PG(16:0/16:0); Phosphate; Pyrophosphate; Water

Summary:
Cardiolipin (CL) is an important component of the inner mitochondrial membrane where it constitutes about 20% of the total lipid composition. It is essential for the optimal function of numerous enzymes that are involved in mitochondrial energy metabolism (Wikipedia). Cardiolipin biosynthesis occurs mainly in the mitochondria, but there also exists an alternative synthesis route for CDP-diacylglycerol that takes place in the endoplasmic reticulum. This second route may supplement this pathway. All membrane-localized enzymes are coloured dark green in the image. First, dihydroxyacetone phosphate (or glycerone phosphate) from glycolysis is used by the cytosolic enzyme glycerol-3-phosphate dehydrogenase [NAD(+)] to synthesize sn-glycerol 3-phosphate. Second, the mitochondrial outer membrane enzyme glycerol-3-phosphate acyltransferase esterifies an acyl-group to the sn-1 position of sn-glycerol 3-phosphate to form 1-acyl-sn-glycerol 3-phosphate (lysophosphatidic acid or LPA). Third, the enzyme 1-acyl-sn-glycerol-3-phosphate acyltransferase converts LPA into phosphatidic acid (PA or 1,2-diacyl-sn-glycerol 3-phosphate) by esterifying an acyl-group to the sn-2 position of the glycerol backbone. PA is then transferred to the inner mitochondrial membrane to continue cardiolipin synthesis. Fourth, magnesium-dependent phosphatidate cytidylyltransferase catalyzes the conversion of PA into CDP-diacylglycerol. Fifth, CDP-diacylglycerol--glycerol-3-phosphate 3-phosphatidyltransferase synthesizes phosphatidylglycerophosphate (PGP). Sixth, phosphatidylglycerophosphatase and protein-tyrosine phosphatase dephosphorylates PGP to form phosphatidylglycerol (PG). Last, cardiolipin synthase catalyzes the synthesis of cardiolipin by transferring a phosphatidyl group from a second CDP-diacylglycerol to PG. It requires a divalent metal cation cofactor.

References:
PMID 3027100, PMID 3755721, PMID 3015943, PMID 1721057, PMID 16682971, PMID 16141072